267671.5 (emmamglass/PATHGENN): Drug metabolism - other enzymes
Organism: Leptospira interrogans serovar Copenhageni str. Fiocruz L1-130
7 reactions and 8 genes.
The model file names no subsystems; reactions are grouped by the subsystem or pathway that their identifiers have in BiGG, VMH, KEGG or MetaCyc, so a group may be only a fragment of its pathway.
Gene identifiers with a prefix, such as dau:Daud_2046, appear to be sequence matches in KEGG and can belong to other species.

- 5'-Deoxy-5-fluorocytidine + H2O + H+ <=> Doxifluridine + NH3 in the cytosol. 5'-deoxy-5-fluorocytidine aminohydrolase (EC 3.5.4.5), encoded by dau:Daud_2046.
- 5-Fluorouridine + ATP <=> 5-Fluorouridine monophosphate + ADP + H+ in the cytosol. ATP:5-fluorouridine 5'-phosphotransferase (EC 2.7.1.48), encoded by tpx:Turpa_2698.
- 6-Methylmercaptopurine + PRPP <=> 6-Methylthioinosine-5'-monophosphate + PPi + H+ in the cytosol. 6-Methylthiopurine 5'-Monophosphate Ribonucleotide:Diphosphate Phospho-D-Ribosyltransferase (EC 2.4.2.8), encoded by paeu:BN889_05176 or lil:LA_4295.
- Mercaptopurine + PRPP <=> 6-Thioinosine 5'-monophosphate + PPi + H+ in the cytosol. 6-Thioinosine 5'-Monophosphate:Diphosphate Phospho-D-Ribosyltransferase (EC 2.4.2.8), encoded by paeu:BN889_05176 or lil:LA_4295.
- 6-Thioinosine 5'-monophosphate + H2O + NAD <=> 6-Thioxanthine 5'-monophosphate + NADH + H+ in the cytosol. 6-thioinosine 5'-monophosphate:NAD+ oxidoreductase (EC 1.1.1.205), encoded by lil:LA_1986 or ftu:FTT_1317c.
- H2O + ATP + L-Glutamine + 6-Thioxanthine 5'-monophosphate <=> 6-Thioguanosine monophosphate + PPi + AMP + L-Glutamate + 3 H+ in the cytosol. 6-Thioxanthine 5'-Monophosphate:L-Glutamine Amido-Ligase (Amp-Forming) (EC 6.3.5.2), encoded by lil:LA_2087 or axo:NH44784_059261.
- Thioguanine + PRPP <=> PPi + H+ + 6-Thioguanosine monophosphate in the cytosol. 6-Thioguanosine Monophosphate:Diphosphate Phospho-D-Ribosyltransferase (EC 2.4.2.8), encoded by paeu:BN889_05176 or lil:LA_4295.